# Cardiolipin Biosynthesis CL(a-13:0/i-17:0/i-15:0/a-21:0) (SMP0047034, PW047940)

Organism: Homo sapiens
Category: Disease

## Description
Cardiolipin (CL) is an important component of the inner mitochondrial membrane where it constitutes about 20% of the total lipid composition. It is essential for the optimal function of numerous enzymes that are involved in mitochondrial energy metabolism. (Wikipedia) Cardiolipin biosynthesis occurs mainly in the mitochondria, but there also exists an alternative synthesis route for CDP-diacylglycerol that takes place in the endoplasmic reticulum. This second route may supplement this pathway. All membrane-localized enzymes are coloured dark green in the image. First, dihydroxyacetone phosphate (or glycerone phosphate) from glycolysis is used by the cytosolic enzyme glycerol-3-phosphate dehydrogenase [NAD(+)] to synthesize sn-glycerol 3-phosphate. Second, the mitochondrial outer membrane enzyme glycerol-3-phosphate acyltransferase esterifies an acyl-group to the sn-1 position of sn-glycerol 3-phosphate to form 1-acyl-sn-glycerol 3-phosphate (lysophosphatidic acid or LPA). Third, the enzyme 1-acyl-sn-glycerol-3-phosphate acyltransferase converts LPA into phosphatidic acid (PA or 1,2-diacyl-sn-glycerol 3-phosphate) by esterifying an acyl-group to the sn-2 position of the glycerol backbone. PA is then transferred to the inner mitochondrial membrane to continue cardiolipin synthesis. Fourth, magnesium-dependent phosphatidate cytidylyltransferase catalyzes the conversion of PA into CDP-diacylglycerol. Fifth, CDP-diacylglycerol--glycerol-3-phosphate 3-phosphatidyltransferase synthesizes phosphatidylglycerophosphate (PGP). Sixth, phosphatidylglycerophosphatase and protein-tyrosine phosphatase dephosphorylates PGP to form phosphatidylglycerol (PG). Last, cardiolipin synthase catalyzes the synthesis of cardiolipin by transferring a phosphatidyl group from a second CDP-diacylglycerol to PG. It requires a divalent metal cation cofactor. Newly synthesized cardiolipins undergo remodeling, a process carried out by the enzyme tafazzin. A mutated tafazzin gene disrupts this post-synthetic remodeling and causes Barth syndrome (BTHS), an X-linked human disease (PMID: 16973164). BTHS patients seem to lack acyl specificity and consequently, many potential cardiolipin species can exist (PMID: 16226238).

## Proteins
Phosphatidate cytidylyltransferase 2 (CDS2, O95674); Cardiolipin synthase (CRLS1, Q9UJA2); CDP-diacylglycerol--glycerol-3-phosphate 3-phosphatidyltransferase, mitochondrial (PGS1, Q32NB8); Glycerol-3-phosphate acyltransferase 1, mitochondrial (GPAM, Q9HCL2); Glycerol-3-phosphate dehydrogenase [NAD(+)], cytoplasmic (GPD1, P21695); Phosphatidylglycerophosphatase and protein-tyrosine phosphatase 1 (PTPMT1, Q8WUK0); 1-acyl-sn-glycerol-3-phosphate acyltransferase epsilon (AGPAT5, Q9NUQ2)

## Metabolites
Anteisotridecanoyl-CoA; CDP-DG(a-13:0/i-17:0); CDP-DG(i-15:0/a-21:0); CL(a-13:0/i-17:0/i-15:0/a-21:0); Coenzyme A; Cytidine monophosphate; Cytidine triphosphate; Dihydroxyacetone phosphate; Glycerol 3-phosphate; Hydrogen Ion; Isoheptadecanoyl-CoA; LPA(a-13:0/0:0); NAD; NADH; PA(a-13:0/i-17:0); PG(a-13:0/i-17:0); PGP(a-13:0/i-17:0); Phosphate; Pyrophosphate; Water

## Steps
1. NADH + Dihydroxyacetone phosphate + Hydrogen Ion => NAD + Glycerol 3-phosphate; catalysed by Glycerol-3-phosphate dehydrogenase [NAD(+)], cytoplasmic (GPD1)
2. Anteisotridecanoyl-CoA + Glycerol 3-phosphate => Coenzyme A + LPA(a-13:0/0:0); catalysed by Glycerol-3-phosphate acyltransferase 1, mitochondrial (GPAM)
3. Isoheptadecanoyl-CoA + LPA(a-13:0/0:0) => Coenzyme A + PA(a-13:0/i-17:0); catalysed by 1-acyl-sn-glycerol-3-phosphate acyltransferase epsilon (AGPAT5)
4. Cytidine triphosphate + PA(a-13:0/i-17:0) => CDP-DG(a-13:0/i-17:0) + Pyrophosphate; catalysed by Phosphatidate cytidylyltransferase 2 (CDS2); EC 2.7.7.41
5. CDP-DG(a-13:0/i-17:0) + Glycerol 3-phosphate => Cytidine monophosphate + PGP(a-13:0/i-17:0); catalysed by CDP-diacylglycerol--glycerol-3-phosphate 3-phosphatidyltransferase, mitochondrial (PGS1); EC 2.7.8.5
6. Water + PGP(a-13:0/i-17:0) => Phosphate + PG(a-13:0/i-17:0); catalysed by Phosphatidylglycerophosphatase and protein-tyrosine phosphatase 1 (PTPMT1)
7. CDP-DG(i-15:0/a-21:0) + PG(a-13:0/i-17:0) => Cytidine monophosphate + CL(a-13:0/i-17:0/i-15:0/a-21:0); catalysed by Cardiolipin synthase (CRLS1)

## Linked pathways
Glycolysis via Dihydroxyacetone phosphate

## References
PMID 16678169, PMID 21173190, PMID 22409430, PMID 18238778, PMID 16460752, PMID 24549054, PMID 7772607, PMID 14702039, PMID 17974005